De Novo Triacylglycerol Biosynthesis TG(16:1(9Z)/22:2(13Z,16Z)/24:1(15Z)) (SMP0089791, PW090811)

Organism: Rattus norvegicus
Category: Metabolic

Description:
A triglyceride (TG, triacylglycerol, TAG, or triacylglyceride) is an ester derived from glycerol and three fatty acids. Triglycerides are the main constituents of body fat in humans and other animals, as well as vegetable fat. They are also present in the blood to enable the bidirectional transference of adipose fat and blood glucose from the liver, and are a major component of human skin oils (Wikipedia). De novo biosynthesis of triglycerides is also known as the phosphatidic acid pathway, and it is mainly associated with the liver and adipose tissue. All membrane-localized enzymes are coloured dark green in the image. First, dihydroxyacetone phosphate (or glycerone phosphate) from glycolysis is used by the cytosolic enzyme glycerol-3-phosphate dehydrogenase [NAD(+)] to synthesize sn-glycerol 3-phosphate. Second, the mitochondrial outer membrane enzyme glycerol-3-phosphate acyltransferase esterifies an acyl-group to the sn-1 position of sn-glycerol 3-phosphate to form 1-acyl-sn-glycerol 3-phosphate (lysophosphatidic acid or LPA). The next three steps are localized to the endoplasmic reticulum membrane. The enzyme 1-acyl-sn-glycerol-3-phosphate acyltransferase converts LPA into phosphatidic acid (1,2-diacyl-sn-glycerol 3-phosphate) by esterifying an acyl-group to the sn-2 position of the glycerol backbone. Next, magnesium-dependent phosphatidate phosphatase catalyzes the conversion of phosphatidic acid into diacylglycerol. Last, the enzyme diacylglycerol O-acyltransferase synthesizes triacylglycerol from diacylglycerol and a fatty acyl-CoA.

Proteins:
Glycerol-3-phosphate dehydrogenase [NAD(+)] (Gpd1l, D3ZAP9); Glycerol-3-phosphate acyltransferase 2, mitochondrial (Gpat2, D3ZI76); 1-acylglycerol-3-phosphate O-acyltransferase 1; Lipin 2; Diacylglycerol O-acyltransferase 1 (Dgat1, Q9ERM3)

Metabolites:
Coenzyme A; DG(16:1(9Z)/22:2(13Z,16Z)/0:0); Dihydroxyacetone phosphate; Docosadienoyl-CoA; Glycerol 3-phosphate; Hydrogen Ion; LPA(16:1(9Z)/0:0); NAD; NADH; Nervonoyl-CoA; PA(16:1(9Z)/22:2(13Z,16Z)); Palmitoleyl-CoA; Phosphate; TG(16:1(9Z)/22:2(13Z,16Z)/24:1(15Z)); Water

Reactions and transport:
1. NADH + Dihydroxyacetone phosphate + Hydrogen Ion => NAD + Glycerol 3-phosphate; catalyst: Glycerol-3-phosphate dehydrogenase [NAD(+)], cytoplasmic (Gpd1l)
2. Palmitoleyl-CoA + Glycerol 3-phosphate => Coenzyme A + LPA(16:1(9Z)/0:0); catalyst: Glycerol-3-phosphate acyltransferase 2, mitochondrial (Gpat2)
3. Transport: LPA(16:1(9Z)/0:0) [Mitochondrial Outer Membrane] => LPA(16:1(9Z)/0:0) [Endoplasmic Reticulum Membrane]
4. LPA(16:1(9Z)/0:0) + Docosadienoyl-CoA => Coenzyme A + PA(16:1(9Z)/22:2(13Z,16Z)); catalyst: 1-acylglycerol-3-phosphate O-acyltransferase 1
5. Water + PA(16:1(9Z)/22:2(13Z,16Z)) => DG(16:1(9Z)/22:2(13Z,16Z)/0:0) + Phosphate; catalyst: Lipin 2
6. Nervonoyl-CoA + DG(16:1(9Z)/22:2(13Z,16Z)/0:0) => Coenzyme A + TG(16:1(9Z)/22:2(13Z,16Z)/24:1(15Z)); catalyst: Diacylglycerol O-acyltransferase (Dgat1)

Linked pathways:
Glycolysis via Dihydroxyacetone phosphate